Butanoate metabolism in Chlamydia trachomatis A/5291
Subsystem of Path2Models BMID000000142340, a genome-scale metabolic model of Chlamydia trachomatis A/5291. It holds 5 reactions and 7 genes.
The model assigns no subsystems; reactions are grouped by the KEGG pathway of their KEGG reaction, so a group may be only a fragment of its pathway. Arrows are two-way because the pipeline did not curate directions.

reaction | equation | compartment | EC | gene rule | PMID
Succinate:ubiquinone oxidoreductase | succinate(2-) + Ubiquinone <-> Ubiquinol + fumarate(2-) | intracellular | 1.3.5.1 | A5291_00632 or A5291_00634 or A5291_00635 | -
butanal:NADP+ oxidoreductase (CoA-acylating) | H(+) + butanoyl-CoA + NADPH <-> butanal + CoA + NADP(+) | intracellular | 1.2.1.10, 1.2.1.57 | - | -
R03545 | H(+) + butanal + NADPH <-> butan-1-ol + NADP(+) | intracellular | 1.1.1.- | - | -
Acetyl-CoA:formate C-acetyltransferase | CoA + pyruvate <-> acetyl-CoA(4-) + formate | intracellular | 1.97.1.4, 2.3.1.54 | A5291_00261 or A5291_00262 or A5291_00263 or A5291_00598 | -
pyruvate:ferredoxin 2-oxidoreductase (CoA-acetylating) | H(+) + CO(2) + reduced ferredoxin + acetyl-CoA(4-) <-> CoA + oxidized ferredoxin + pyruvate | intracellular | 1.2.7.-, 1.2.7.1 | A5291_00261 or A5291_00262 or A5291_00263 or A5291_00598 | -